Cardiolipin Biosynthesis CL(a-13:0/i-16:0/i-12:0/i-19:0) (SMP0046665, PW047571)

Organism: Homo sapiens
Category: Disease

Description:
Cardiolipin (CL) is an important component of the inner mitochondrial membrane where it constitutes about 20% of the total lipid composition. It is essential for the optimal function of numerous enzymes that are involved in mitochondrial energy metabolism. (Wikipedia) Cardiolipin biosynthesis occurs mainly in the mitochondria, but there also exists an alternative synthesis route for CDP-diacylglycerol that takes place in the endoplasmic reticulum. This second route may supplement this pathway. All membrane-localized enzymes are coloured dark green in the image. First, dihydroxyacetone phosphate (or glycerone phosphate) from glycolysis is used by the cytosolic enzyme glycerol-3-phosphate dehydrogenase [NAD(+)] to synthesize sn-glycerol 3-phosphate. Second, the mitochondrial outer membrane enzyme glycerol-3-phosphate acyltransferase esterifies an acyl-group to the sn-1 position of sn-glycerol 3-phosphate to form 1-acyl-sn-glycerol 3-phosphate (lysophosphatidic acid or LPA). Third, the enzyme 1-acyl-sn-glycerol-3-phosphate acyltransferase converts LPA into phosphatidic acid (PA or 1,2-diacyl-sn-glycerol 3-phosphate) by esterifying an acyl-group to the sn-2 position of the glycerol backbone. PA is then transferred to the inner mitochondrial membrane to continue cardiolipin synthesis. Fourth, magnesium-dependent phosphatidate cytidylyltransferase catalyzes the conversion of PA into CDP-diacylglycerol. Fifth, CDP-diacylglycerol--glycerol-3-phosphate 3-phosphatidyltransferase synthesizes phosphatidylglycerophosphate (PGP). Sixth, phosphatidylglycerophosphatase and protein-tyrosine phosphatase dephosphorylates PGP to form phosphatidylglycerol (PG). Last, cardiolipin synthase catalyzes the synthesis of cardiolipin by transferring a phosphatidyl group from a second CDP-diacylglycerol to PG. It requires a divalent metal cation cofactor. Newly synthesized cardiolipins undergo remodeling, a process carried out by the enzyme tafazzin. A mutated tafazzin gene disrupts this post-synthetic remodeling and causes Barth syndrome (BTHS), an X-linked human disease (PMID: 16973164). BTHS patients seem to lack acyl specificity and consequently, many potential cardiolipin species can exist (PMID: 16226238).

Proteins:
Phosphatidate cytidylyltransferase 2 (CDS2, O95674); Cardiolipin synthase (CRLS1, Q9UJA2); CDP-diacylglycerol--glycerol-3-phosphate 3-phosphatidyltransferase, mitochondrial (PGS1, Q32NB8); Glycerol-3-phosphate acyltransferase 1, mitochondrial (GPAM, Q9HCL2); Glycerol-3-phosphate dehydrogenase [NAD(+)], cytoplasmic (GPD1, P21695); Phosphatidylglycerophosphatase and protein-tyrosine phosphatase 1 (PTPMT1, Q8WUK0); 1-acyl-sn-glycerol-3-phosphate acyltransferase epsilon (AGPAT5, Q9NUQ2)

Metabolites:
Anteisotridecanoyl-CoA; CDP-DG(a-13:0/i-16:0); CDP-DG(i-12:0/i-19:0); CL(a-13:0/i-16:0/i-12:0/i-19:0); Coenzyme A; Cytidine monophosphate; Cytidine triphosphate; Dihydroxyacetone phosphate; Glycerol 3-phosphate; Hydrogen Ion; Isohexadecanoyl-CoA; LPA(a-13:0/0:0); NAD; NADH; PA(a-13:0/i-16:0); PG(a-13:0/i-16:0); PGP(a-13:0/i-16:0); Phosphate; Pyrophosphate; Water

Reactions and transport:
1. NADH + Dihydroxyacetone phosphate + Hydrogen Ion => NAD + Glycerol 3-phosphate; enzyme: Glycerol-3-phosphate dehydrogenase [NAD(+)], cytoplasmic (GPD1)
2. Anteisotridecanoyl-CoA + Glycerol 3-phosphate => Coenzyme A + LPA(a-13:0/0:0); enzyme: Glycerol-3-phosphate acyltransferase 1, mitochondrial (GPAM)
3. Isohexadecanoyl-CoA + LPA(a-13:0/0:0) => Coenzyme A + PA(a-13:0/i-16:0); enzyme: 1-acyl-sn-glycerol-3-phosphate acyltransferase epsilon (AGPAT5)
4. Cytidine triphosphate + PA(a-13:0/i-16:0) => CDP-DG(a-13:0/i-16:0) + Pyrophosphate; enzyme: Phosphatidate cytidylyltransferase 2 (CDS2); EC 2.7.7.41
5. CDP-DG(a-13:0/i-16:0) + Glycerol 3-phosphate => Cytidine monophosphate + PGP(a-13:0/i-16:0); enzyme: CDP-diacylglycerol--glycerol-3-phosphate 3-phosphatidyltransferase, mitochondrial (PGS1); EC 2.7.8.5
6. Water + PGP(a-13:0/i-16:0) => Phosphate + PG(a-13:0/i-16:0); enzyme: Phosphatidylglycerophosphatase and protein-tyrosine phosphatase 1 (PTPMT1)
7. CDP-DG(i-12:0/i-19:0) + PG(a-13:0/i-16:0) => Cytidine monophosphate + CL(a-13:0/i-16:0/i-12:0/i-19:0); enzyme: Cardiolipin synthase (CRLS1)

Linked pathways:
Glycolysis via Dihydroxyacetone phosphate

References:
PMID 16678169, PMID 21173190, PMID 22409430, PMID 18238778, PMID 16460752, PMID 24549054, PMID 7772607, PMID 14702039, PMID 17974005